Reactions with no subsystem in an organism or community that the file does not name
Subsystem of iCW773_cbb (kaistsystemsbiology/MEResource), a genome-scale metabolic model of an organism or community that the file does not name. It holds 66 reactions and 47 genes.

- ATP + Dihydroxyacetone -> ADP + Dihydroxyacetone phosphate in the cytoplasm. dihydroxyacetone phosphate phosphatase2, no gene assigned.
- Creatinine + H2O -> Ammonia + N-methylhydantoin in the cytoplasm. Creatinine deaminase, encoded by cg0104.
- Oxidized ferredoxin + 3 H2O + Hydrogen sulfide -> 6 Reduced ferredoxin + 6 H+ + Sulfite in the cytoplasm. sulfite reductase, encoded by cg3118.
- Dihydroxyacetone + Phosphate -> Dihydroxyacetone phosphate + H2O in the cytoplasm. dihydroxyacetone phosphate phosphatase, no gene assigned.
- myo-Inositol + Nicotinamide adenine dinucleotide <-> 2-Inosose + H+ + Nicotinamide adenine dinucleotide - reduced in the cytoplasm. myo-inositol 2-dehydrogenase, encoded by cg0204 or cg2313 or cg3391 or cg3392.
- 2-Inosose <-> H2O + 3D-(3,5/4)-Trihydroxycyclohexane-1,2-dione in the cytoplasm. myo-inosose-2 dehydratase, encoded by cg0203.
- H2O + 3D-(3,5/4)-Trihydroxycyclohexane-1,2-dione -> 5-Deoxy-D-glucuronate in the cytoplasm. THcHDO hydrolase, encoded by cg0202.
- 5-Deoxy-D-glucuronate <-> 5-dehydro-2-deoxy-D-gluconate in the cytoplasm. 5-deoxy-glucuronate isomerase, encoded by cg0201.
- ATP + 5-dehydro-2-deoxy-D-gluconate -> 6-Phospho-5-dehydro-2-deoxy-D-gluconate + ADP in the cytoplasm. 5-dehydro-2-deoxygluconokinase, encoded by cg0197.
- O-Acetyl-L-homoserine + Methanethiol -> Acetate + L-Homocysteine in the cytoplasm. O-acetylhomoserine aminocarboxypropyltransferase, encoded by cg0755.
- O-Acetyl-L-homoserine + L-Cysteine <-> Acetate + L-Cystathionine + H+ in the cytoplasm. ACHMSC, no gene assigned.
- 2-Methyl-3-oxopropanoate + Coenzyme A + H2O + Nicotinamide adenine dinucleotide -> Bicarbonate + Nicotinamide adenine dinucleotide - reduced + Propanoyl-CoA in the cytoplasm. methylmalonate-semialdehyde dehydrogenase, encoded by cg0199 or cg0355.
- ATP + Bicarbonate + Propanoyl-CoA <-> ADP + H+ + (S)-Methylmalonyl-CoA + Phosphate in the cytoplasm. Propanoyl-CoA:carbon-dioxide ligase (ADP-forming), encoded by cg0811.
- ATP + Bicarbonate + Pyruvate <-> ADP + H+ + Oxaloacetate + Phosphate in the cytoplasm. pyruvate carboxylase, encoded by cg0791.
- H2O + Oxaloacetate + Propanoyl-CoA <-> Coenzyme A + hcat in the cytoplasm. 2-methylcitrate synthase, encoded by cg0762.
- Oxaloacetate + Propionate (n-C3:0) -> Pyruvate + Succinate in the cytoplasm. PPASUCC, no gene assigned.
- H+ + Nicotinamide adenine dinucleotide - reduced + Pyruvate -> L-Lactate + Nicotinamide adenine dinucleotide in the cytoplasm. L-lactate dehydrogenase, encoded by cg3219.
- Coenzyme A + Malonate semialdehyde + Nicotinamide adenine dinucleotide -> Acetyl-CoA + CO2 + Nicotinamide adenine dinucleotide - reduced in the cytoplasm. malonate-semialdehyde dehydrogenase, encoded by cg0199 or cg0355.
- Acetyl-CoA + carboxybiotin-carboxyl-carrier protein <-> Holo-[carboxylase] + Malonyl-CoA in the cytoplasm. Acetyl-CoA carboxylase, no gene assigned.
- Apo-[carboxylase] + Biotinyl-5-AMP <-> AMP + Holo-[carboxylase] + H+ in the cytoplasm. Biotinyl-5'-AMP:apo-[carboxylase] ligase (AMP-forming), no gene assigned.
- 0.12386 Acetyl-CoA + 0.099086 S-Adenosyl-L-methionine + 0.000887 Biotin + 0.099086 chorismate + 0.074314 Coenzyme A + 0.013872 Malonyl-CoA + 0.79269 Nicotinamide adenine dinucleotide + 0.019817 Nicotinamide adenine dinucleotide - reduced + 0.049543 Nicotinamide adenine dinucleotide phosphate + 0.14863 Nicotinamide adenine dinucleotide phosphate - reduced + 0.099086 Pyridoxal 5'-phosphate + 0.043598 Succinyl-CoA + 0.024558 Undecaprenyl diphosphate -> soluble-pool in the cytoplasm. SOL_POOL, no gene assigned.
- 0.098705 arabino + 47.7 ATP + 0.01039 DNA + 47.7 H2O + 0.062224 ions + 0.10598 mycoli + 0.098705 peptid + 0.029092 phosph + 0.54028 protein + 0.05195 RNA c + 0.002679 soluble-pool -> 47.7 ADP + Biomass: total + 47.7 H+ + 47.7 Phosphate in the cytoplasm. cgl biomass objective function (ATCC13032), no gene assigned.
- D-Fructose + H+ + Nicotinamide adenine dinucleotide - reduced -> D-Mannitol + Nicotinamide adenine dinucleotide in the cytoplasm. mannitol 2-dehydrogenase, encoded by cg0143.
- H+ + Nicotinamide adenine dinucleotide phosphate - reduced + UDP-N-acetyl-3-O-(1-carboxyvinyl)-D-glucosamine -> Nicotinamide adenine dinucleotide phosphate + UDP-N-acetylmuramate in the cytoplasm. UDP-N-acetylmuramate dehydrogenase, encoded by cg0423 and cg0476.
- 0.89721 D-Alanyl-D-alanine + 2.2426 ATP + 0.48358 D-Glucose + 0.48358 Glycine + 2.2426 H2O + 0.48358 UDP-N-acetyl-D-glucosamine + 0.48358 UDP-N-acetylmuramate + 0.48358 UDP-N-acetylmuramoyl-L-alanyl-D-gamma-glutamyl-meso-2,6-diaminopimelate -> 2.2426 ADP + 0.49233 L-Alanine + 2.2426 H+ + peptid + 2.2426 Phosphate + 0.48358 UDP + 0.48358 UMP in the cytoplasm. PEPTIDOGLYCAN_Ass, no gene assigned.
- 3-Methyl-2-oxobutanoate + L-Alanine -> Pyruvate + L-Valine in the cytoplasm. Valine-pyruvate aminotransferase, encoded by cg3149.
- 1.3527 L-Alanine + 0.38519 L-Arginine + 0.39281 L-Asparagine + 0.39281 L-Aspartate + 40.0656 ATP + 0.089437 L-Cysteine + 0.69314 L-Glutamine + 1.1139 L-Glutamate + 0.71651 Glycine + 30.7601 H2O + 0.13619 L-Histidine + 0.38316 L-Isoleucine + 0.71347 L-Leucine + 0.37909 L-Lysine + 0.15347 L-Methionine + 0.26018 L-Phenylalanine + 0.32319 L-Proline + 0.498 L-Serine + 0.5539 L-Threonine + 0.055899 L-Tryptophan + 0.15753 L-Tyrosine + 0.55492 L-Valine -> 40.0656 ADP + 40.0656 H+ + 40.0656 Phosphate + protein in the cytoplasm. PROTEIN, no gene assigned.
- Glyceraldehyde 3-phosphate + L-Glutamine + alpha-D-Ribose 5-phosphate <-> L-Glutamate + 3 H2O + H+ + Phosphate + Pyridoxal 5'-phosphate in the cytoplasm. pyridoxal 5'-phosphate synthase, encoded by cg0898 and cg0899.
- N2-Acetyl-L-ornithine + L-Glutamate <-> N-Acetyl-L-glutamate + Ornithine in the cytoplasm. glutamate N-acetyltransferase, encoded by cg1581.
- Ornithine -> Ammonia + L-Proline in the cytoplasm. ornithine cyclase, encoded by cg1784.
- 2-Oxoglutarate + tau <-> 2-sulfoacetaldehyde + L-Glutamate in the cytoplasm. taurine aminotransferase, encoded by cg2680 or cg0250.
- GTP + D-Mannose 1-phosphate <-> GDP-D-mannose + Diphosphate in the cytoplasm. mannose-1-phosphate guanylyltransferase, encoded by cg0849.
- dTDP-4-dehydro-6-deoxy-D-glucose -> dTDP-4-dehydro-6-deoxy-L-mannose in the cytoplasm. dTDP-4-dehydrorhamnose 3,5-epimerase, encoded by cg0402.
- Maltose <-> Trehalose in the cytoplasm. maltose alpha-D-glucosyltransferase, encoded by cg2529.
- ATP + tmcm + Trehalose <-> ADP + tdcm in the cytoplasm. TDCM-FREE, no gene assigned.
- 3.5911 freemyco + 0.044346 tdcm + 0.071339 tmcm -> mycoli in the cytoplasm. MYCOLICACID_Ass, no gene assigned.
- ATP + freemyco + Trehalose -> ADP + tmcm in the cytoplasm. TMCM-FREE, no gene assigned.
- Phosphoenolpyruvate + Trehalose -> Pyruvate + alpha,alpha'-Trehalose 6-phosphate in the cytoplasm. trehalose via PEP:Pyr, encoded by cg3182 or cg3186 or cg2117.
- H2O + alpha,alpha'-Trehalose 6-phosphate -> D-Glucose 6-phosphate + D-Glucose in the cytoplasm. trehalose-6-phosphate hydrolase, no gene assigned.
- D-Glucose 6-phosphate -> 1D-myo-Inositol 1-phosphate in the cytoplasm. inositol-3-phosphate synthase, encoded by cg3323.
- 1-(2-Carboxyphenylamino)-1-deoxy-D-ribulose 5-phosphate -> C'-(3-Indolyl)-glycerol 3-phosphate + CO2 + H2O in the cytoplasm. indoleglycerol phosphate synthetase, encoded by cg3362.
- H2O + Urea -> CO2 + 2 Ammonium in the cytoplasm. urea amidohydrolase, encoded by cg0113 and cg0114 and cg0115.
- H2O + Nicotinamide adenine dinucleotide + Phenylacetaldehyde -> 2 H+ + Nicotinamide adenine dinucleotide - reduced + Phenylacetic acid in the cytoplasm. aldehyde dehydrogenase (phenylacetaldehyde, NAD), encoded by cg3096.
- L-Homoserine + Succinyl-CoA -> Coenzyme A + O-Succinyl-L-homoserine in the cytoplasm. HSST_2, no gene assigned.
- H+ + alpha-D-Ribose 5-phosphate + UTP -> Diphosphate + udpara in the cytoplasm. UDPARA, no gene assigned.
- 6.6402 udpara + 0.71115 UDPgalactose -> arabino + 7.3514 UDP in the cytoplasm. ARABINOGALACTAN_Ass, no gene assigned.
- ATP + Biotin + H+ -> Biotinyl-5-AMP + Diphosphate in the cytoplasm. Biotin:CoA ligase (AMP-forming), no gene assigned.
- Glycolate + O2 -> Glyoxylate + Hydrogen peroxide in the cytoplasm. glycolate oxidase, encoded by cg2543.
- Zinc <-> in the extracellular. Zinc exchange, encoded by cg0041 or cg1447.
- 5-Formyltetrahydrofolate + ATP -> ADP + 5,10-Methylenetetrahydrofolate + Phosphate in the cytoplasm. 5-formyltetrahydrofolate cyclo-ligase, encoded by cg1003.
- dUMP + H+ + 5,10-Methylenetetrahydrofolate + Nicotinamide adenine dinucleotide phosphate - reduced -> dTMP + Nicotinamide adenine dinucleotide phosphate + 5,6,7,8-Tetrahydrofolate in the cytoplasm. thymidylate synthase2, encoded by cg2162.
- 4.4671 ATP + 0.75257 dAMP + 0.87632 dCMP + 0.87632 dGMP + 0.75257 dTMP + 1.2103 H2O -> 4.4671 AMP + DNA + 4.4671 H+ + 4.4671 Diphosphate in the cytoplasm. DNA, no gene assigned.
- H2O + Phosphonate -> H2 + Phosphate in the cytoplasm. Phosphonate hydrogenase, encoded by cg2700.
- Adenosine 5'-phosphosulfate + Reduced thioredoxin -> AMP + 2 H+ + Sulfite + Oxidized thioredoxin in the cytoplasm. SO3TRDRD, no gene assigned.
- Guanosine + H2O -> Guanine + D-Ribose in the cytoplasm. GSNHYDROLASE, encoded by cg1294 or cg1295.
- Glycerol 3-phosphate + 0.004 cis-hexadec-9-enoyl-[acyl-carrier protein] (n-C16:1) + 0.004 Myristoyl-ACP (n-C14:0ACP) + 0.01 Octadecanoyl-ACP (n-C18:0ACP) + 0.544 cis-octadec-11-enoyl-[acyl-carrier protein] (n-C18:1) + 0.438 Palmitoyl-ACP (n-C16:0ACP) -> 1ag3p-SC + acyl carrier protein in the cytoplasm. AGPSC, no gene assigned.
- 1ag3p-SC + 0.004 cis-hexadec-9-enoyl-[acyl-carrier protein] (n-C16:1) + 0.004 Myristoyl-ACP (n-C14:0ACP) + 0.01 Octadecanoyl-ACP (n-C18:0ACP) + 0.544 cis-octadec-11-enoyl-[acyl-carrier protein] (n-C18:1) + 0.438 Palmitoyl-ACP (n-C16:0ACP) -> acyl carrier protein + phosphatidate in the cytoplasm. PA, no gene assigned.
- CTP + phosphatidate <-> CDPdiacylglycerol + Diphosphate in the cytoplasm. CDPDAG, no gene assigned.
- CDPdiacylglycerol + Glycerol 3-phosphate <-> apg + CMP in the cytoplasm. APG, no gene assigned.
- apg -> Cardiolipin + Glycerol + Phosphate in the cytoplasm. CLPN, no gene assigned.
- 1.0585 apg + 0.0065396 Cardiolipin + 0.03083 phosphatidate + 0.060725 pim + 0.039238 pit -> phosph in the cytoplasm. PHOSPHOLIPID_Ass, no gene assigned.
- CDPdiacylglycerol -> pit in the cytoplasm. PIT, no gene assigned.
- pit -> pim in the cytoplasm. PIM, no gene assigned.
- 0.012 cis-hexadec-9-enoyl-[acyl-carrier protein] (n-C16:1) + 0.007 Myristoyl-ACP (n-C14:0ACP) + 0.009 Octadecanoyl-ACP (n-C18:0ACP) + 0.521 cis-octadec-11-enoyl-[acyl-carrier protein] (n-C18:1) + 0.437 Palmitoyl-ACP (n-C16:0ACP) + 0.014 cis-tetradec-7-enoyl-[acyl-carrier protein] (n-C14:1) -> acyl carrier protein + freemyco in the cytoplasm. FREEMYCOLICACID_Ass, no gene assigned.
- 0.54282 Calcium + 0.54282 Chloride + 0.002624 Co2+ + 0.073913 Cu2+ + 0.70023 Fe2+ + 0.81422 Fe3+ + 20.3556 potassium + 0.90469 magnesium + 0.072104 Mn2+ + 0.033655 nickel + 0.45235 Sulfate + 0.035554 Zinc -> ions in the cytoplasm. IONS, no gene assigned.
- 1.9309 ATP + 0.6972 CTP + 1.0161 GTP + 0.7062 UTP -> 1.243 ADP + 1.8644 H2O + 1.243 H+ + 3.1074 Diphosphate + RNA c in the cytoplasm. RNA, no gene assigned.